glycolate and glyoxylate degradation I in an organism or community that the file does not name
Subsystem of ccme_p (ZOROLOLO/Chroococcidiopsis_GEM), a genome-scale metabolic model of an organism or community that the file does not name. It holds 6 reactions and 5 genes.

1. Glycolate oxidase, EC 1.1.99.14
   Glycolate + Ubiquinone-8 => Glyoxalate + Ubiquinol-8  (cytosol)
   Genes: NZ_CP083761_1_1923 and NZ_CP083761_1_2345

2. glyoxylate carboxy-lyase (dimerizing; tartronate-semialdehyde-forming), EC 4.1.1.47
   H+ + 2 Glyoxalate => CO2 + Tartronate semialdehyde  (cytosol)
   Genes: NZ_CP083761_1_3151 or NZ_CP083761_1_846

3. (R)-Glycerate:NAD+ oxidoreductase, EC 1.1.1.60
   H+ + Tartronate semialdehyde + NADH => NAD + Glycerate  (cytosol)

4. ATP:(R)-glycerate 2-phosphotransferase, EC 2.7.1.165
   ATP + Glycerate => H+ + ADP + 2-Phospho-D-glycerate  (cytosol)
   Genes: NZ_CP083761_1_2313

5. (R)-Glycerate:NADP+ oxidoreductase, EC 1.1.1.60
   H+ + Tartronate semialdehyde + NADPH => NADP + Glycerate  (cytosol)

6. Glycolate:(FAD) 2-oxidoreductase, EC 1.1.99.14
   H+ + FAD + Glycolate => Glyoxalate + FADH2  (cytosol)
   Genes: NZ_CP083761_1_1923 and NZ_CP083761_1_2345